Reactions with no subsystem in Saccharomyces cerevisiae S288C (part 92 of 128)
Subsystem of modelSCE_Inulinase (edkerk/pcSecYeastSpecies), a genome-scale metabolic model of Saccharomyces cerevisiae S288C. It holds 21267 reactions and 874 genes.

- 974 H2O + 487 ATP + 487 GTP + 19 Ala-tRNA(Ala) + 16 Arg-tRNA(Arg) + 4 Asn-tRNA(Asn) + 9 Asp-tRNA(Asp) + 4 Cys-tRNA(Cys) + 3 Gln-tRNA(Gln) + 11 Glu-tRNA(Glu) + 13 Gly-tRNA(Gly) + 7 His-tRNA(His) + 19 Ile-tRNA(Ile) + 26 Leu-tRNA(Leu) + 14 Lys-tRNA(Lys) + 6 Met-tRNA(Met) + 12 Phe-tRNA(Phe) + 14 Pro-tRNA(Pro) + 21 Ser-tRNA(Ser) + 22 Thr-tRNA(Thr) + 3 Trp-tRNA(Trp) + 3 Tyr-tRNA(Tyr) + 17 Val-tRNA(Val) → 974 H+ + 974 phosphate + 487 ADP + 487 GDP + 19 tRNA(Ala) + 16 tRNA(Arg) + 4 tRNA(Asn) + 9 tRNA(Asp) + 4 tRNA(Cys) + 3 tRNA(Gln) + 11 tRNA(Glu) + 13 tRNA(Gly) + 7 tRNA(His) + 19 tRNA(Ile) + 26 tRNA(Leu) + 14 tRNA(Lys) + 6 tRNA(Met) + 12 tRNA(Phe) + 14 tRNA(Pro) + 21 tRNA(Ser) + 22 tRNA(Thr) + 3 tRNA(Trp) + 3 tRNA(Tyr) + 17 tRNA(Val) + YDR538W_peptide in the cytoplasm. r_YDR538W_peptide_translation, no gene assigned.
- 2018 H2O + 1009 ATP + 1009 GTP + 32 Ala-tRNA(Ala) + 14 Arg-tRNA(Arg) + 13 Asn-tRNA(Asn) + 30 Asp-tRNA(Asp) + 11 Cys-tRNA(Cys) + 13 Gln-tRNA(Gln) + 35 Glu-tRNA(Glu) + 33 Gly-tRNA(Gly) + 15 His-tRNA(His) + 38 Ile-tRNA(Ile) + 47 Leu-tRNA(Leu) + 39 Lys-tRNA(Lys) + 13 Met-tRNA(Met) + 21 Phe-tRNA(Phe) + 34 Pro-tRNA(Pro) + 29 Ser-tRNA(Ser) + 29 Thr-tRNA(Thr) + 7 Trp-tRNA(Trp) + 17 Tyr-tRNA(Tyr) + 34 Val-tRNA(Val) → 2018 H+ + 2018 phosphate + 1009 ADP + 1009 GDP + 32 tRNA(Ala) + 14 tRNA(Arg) + 13 tRNA(Asn) + 30 tRNA(Asp) + 11 tRNA(Cys) + 13 tRNA(Gln) + 35 tRNA(Glu) + 33 tRNA(Gly) + 15 tRNA(His) + 38 tRNA(Ile) + 47 tRNA(Leu) + 39 tRNA(Lys) + 13 tRNA(Met) + 21 tRNA(Phe) + 34 tRNA(Pro) + 29 tRNA(Ser) + 29 tRNA(Thr) + 7 tRNA(Trp) + 17 tRNA(Tyr) + 34 tRNA(Val) + YDR539W_peptide in the cytoplasm. r_YDR539W_peptide_translation, no gene assigned.
- 1374 H2O + 687 ATP + 687 GTP + 11 Ala-tRNA(Ala) + 12 Arg-tRNA(Arg) + 19 Asn-tRNA(Asn) + 8 Asp-tRNA(Asp) + 9 Cys-tRNA(Cys) + 11 Gln-tRNA(Gln) + 9 Glu-tRNA(Glu) + 18 Gly-tRNA(Gly) + 7 His-tRNA(His) + 30 Ile-tRNA(Ile) + 46 Leu-tRNA(Leu) + 22 Lys-tRNA(Lys) + 5 Met-tRNA(Met) + 32 Phe-tRNA(Phe) + 9 Pro-tRNA(Pro) + 29 Ser-tRNA(Ser) + 24 Thr-tRNA(Thr) + 4 Trp-tRNA(Trp) + 16 Tyr-tRNA(Tyr) + 22 Val-tRNA(Val) → 1374 H+ + 1374 phosphate + 687 ADP + 687 GDP + 11 tRNA(Ala) + 12 tRNA(Arg) + 19 tRNA(Asn) + 8 tRNA(Asp) + 9 tRNA(Cys) + 11 tRNA(Gln) + 9 tRNA(Glu) + 18 tRNA(Gly) + 7 tRNA(His) + 30 tRNA(Ile) + 46 tRNA(Leu) + 22 tRNA(Lys) + 5 tRNA(Met) + 32 tRNA(Phe) + 9 tRNA(Pro) + 29 tRNA(Ser) + 24 tRNA(Thr) + 4 tRNA(Trp) + 16 tRNA(Tyr) + 22 tRNA(Val) + YEL004W_peptide in the cytoplasm. r_YEL004W_peptide_translation, no gene assigned.
- 1346 H2O + 673 ATP + 673 GTP + 30 Ala-tRNA(Ala) + 12 Arg-tRNA(Arg) + 17 Asn-tRNA(Asn) + 10 Asp-tRNA(Asp) + 2 Cys-tRNA(Cys) + 15 Gln-tRNA(Gln) + 8 Glu-tRNA(Glu) + 22 Gly-tRNA(Gly) + 6 His-tRNA(His) + 19 Ile-tRNA(Ile) + 35 Leu-tRNA(Leu) + 22 Lys-tRNA(Lys) + 10 Met-tRNA(Met) + 19 Phe-tRNA(Phe) + 14 Pro-tRNA(Pro) + 26 Ser-tRNA(Ser) + 30 Thr-tRNA(Thr) + Trp-tRNA(Trp) + 17 Tyr-tRNA(Tyr) + 21 Val-tRNA(Val) → 1346 H+ + 1346 phosphate + 673 ADP + 673 GDP + 30 tRNA(Ala) + 12 tRNA(Arg) + 17 tRNA(Asn) + 10 tRNA(Asp) + 2 tRNA(Cys) + 15 tRNA(Gln) + 8 tRNA(Glu) + 22 tRNA(Gly) + 6 tRNA(His) + 19 tRNA(Ile) + 35 tRNA(Leu) + 22 tRNA(Lys) + 10 tRNA(Met) + 19 tRNA(Phe) + 14 tRNA(Pro) + 26 tRNA(Ser) + 30 tRNA(Thr) + tRNA(Trp) + 17 tRNA(Tyr) + 21 tRNA(Val) + YEL006W_peptide in the cytoplasm. r_YEL006W_peptide_translation, no gene assigned.
- 178 H2O + 89 ATP + 89 GTP + 3 Ala-tRNA(Ala) + 4 Arg-tRNA(Arg) + Cys-tRNA(Cys) + 3 Gln-tRNA(Gln) + 4 Gly-tRNA(Gly) + 7 Ile-tRNA(Ile) + 6 Leu-tRNA(Leu) + Lys-tRNA(Lys) + 3 Met-tRNA(Met) + 2 Phe-tRNA(Phe) + Pro-tRNA(Pro) + 2 Ser-tRNA(Ser) + 2 Thr-tRNA(Thr) + Trp-tRNA(Trp) + Tyr-tRNA(Tyr) + 3 Val-tRNA(Val) → 178 H+ + 178 phosphate + 89 ADP + 89 GDP + 3 tRNA(Ala) + 4 tRNA(Arg) + tRNA(Cys) + 3 tRNA(Gln) + 4 tRNA(Gly) + 7 tRNA(Ile) + 6 tRNA(Leu) + tRNA(Lys) + 3 tRNA(Met) + 2 tRNA(Phe) + tRNA(Pro) + 2 tRNA(Ser) + 2 tRNA(Thr) + tRNA(Trp) + tRNA(Tyr) + 3 tRNA(Val) + YEL017C_A_peptide in the cytoplasm. r_YEL017C_A_peptide_translation, no gene assigned.
- 1074 H2O + 537 ATP + 537 GTP + 25 Ala-tRNA(Ala) + 14 Arg-tRNA(Arg) + 6 Asn-tRNA(Asn) + 19 Asp-tRNA(Asp) + 4 Cys-tRNA(Cys) + 8 Gln-tRNA(Gln) + 17 Glu-tRNA(Glu) + 27 Gly-tRNA(Gly) + 4 His-tRNA(His) + 14 Ile-tRNA(Ile) + 26 Leu-tRNA(Leu) + 22 Lys-tRNA(Lys) + 7 Met-tRNA(Met) + 8 Phe-tRNA(Phe) + 7 Pro-tRNA(Pro) + 12 Ser-tRNA(Ser) + 17 Thr-tRNA(Thr) + 3 Trp-tRNA(Trp) + 9 Tyr-tRNA(Tyr) + 19 Val-tRNA(Val) → 1074 H+ + 1074 phosphate + 537 ADP + 537 GDP + 25 tRNA(Ala) + 14 tRNA(Arg) + 6 tRNA(Asn) + 19 tRNA(Asp) + 4 tRNA(Cys) + 8 tRNA(Gln) + 17 tRNA(Glu) + 27 tRNA(Gly) + 4 tRNA(His) + 14 tRNA(Ile) + 26 tRNA(Leu) + 22 tRNA(Lys) + 7 tRNA(Met) + 8 tRNA(Phe) + 7 tRNA(Pro) + 12 tRNA(Ser) + 17 tRNA(Thr) + 3 tRNA(Trp) + 9 tRNA(Tyr) + 19 tRNA(Val) + YEL021W_peptide in the cytoplasm. r_YEL021W_peptide_translation, no gene assigned.
- 866 H2O + 433 ATP + 433 GTP + 18 Ala-tRNA(Ala) + 9 Arg-tRNA(Arg) + 7 Asn-tRNA(Asn) + 14 Asp-tRNA(Asp) + 5 Cys-tRNA(Cys) + 5 Gln-tRNA(Gln) + 8 Glu-tRNA(Glu) + 18 Gly-tRNA(Gly) + 5 His-tRNA(His) + 13 Ile-tRNA(Ile) + 17 Leu-tRNA(Leu) + 15 Lys-tRNA(Lys) + 9 Met-tRNA(Met) + 8 Phe-tRNA(Phe) + 12 Pro-tRNA(Pro) + 18 Ser-tRNA(Ser) + 11 Thr-tRNA(Thr) + 3 Trp-tRNA(Trp) + 5 Tyr-tRNA(Tyr) + 16 Val-tRNA(Val) → 866 H+ + 866 phosphate + 433 ADP + 433 GDP + 18 tRNA(Ala) + 9 tRNA(Arg) + 7 tRNA(Asn) + 14 tRNA(Asp) + 5 tRNA(Cys) + 5 tRNA(Gln) + 8 tRNA(Glu) + 18 tRNA(Gly) + 5 tRNA(His) + 13 tRNA(Ile) + 17 tRNA(Leu) + 15 tRNA(Lys) + 9 tRNA(Met) + 8 tRNA(Phe) + 12 tRNA(Pro) + 18 tRNA(Ser) + 11 tRNA(Thr) + 3 tRNA(Trp) + 5 tRNA(Tyr) + 16 tRNA(Val) + YEL024W_peptide in the cytoplasm. r_YEL024W_peptide_translation, no gene assigned.
- 646 H2O + 323 ATP + 323 GTP + 19 Ala-tRNA(Ala) + 4 Arg-tRNA(Arg) + 2 Asn-tRNA(Asn) + 3 Asp-tRNA(Asp) + 6 Cys-tRNA(Cys) + 6 Gln-tRNA(Gln) + 2 Glu-tRNA(Glu) + 22 Gly-tRNA(Gly) + 16 Ile-tRNA(Ile) + 22 Leu-tRNA(Leu) + 3 Lys-tRNA(Lys) + 4 Met-tRNA(Met) + 8 Phe-tRNA(Phe) + 5 Pro-tRNA(Pro) + 10 Ser-tRNA(Ser) + 6 Thr-tRNA(Thr) + 6 Tyr-tRNA(Tyr) + 17 Val-tRNA(Val) → 646 H+ + 646 phosphate + 323 ADP + 323 GDP + 19 tRNA(Ala) + 4 tRNA(Arg) + 2 tRNA(Asn) + 3 tRNA(Asp) + 6 tRNA(Cys) + 6 tRNA(Gln) + 2 tRNA(Glu) + 22 tRNA(Gly) + 16 tRNA(Ile) + 22 tRNA(Leu) + 3 tRNA(Lys) + 4 tRNA(Met) + 8 tRNA(Phe) + 5 tRNA(Pro) + 10 tRNA(Ser) + 6 tRNA(Thr) + 6 tRNA(Tyr) + 17 tRNA(Val) + YEL027W_peptide in the cytoplasm. r_YEL027W_peptide_translation, no gene assigned.
- 1254 H2O + 627 ATP + 627 GTP + 14 Ala-tRNA(Ala) + 10 Arg-tRNA(Arg) + 13 Asn-tRNA(Asn) + 20 Asp-tRNA(Asp) + 7 Cys-tRNA(Cys) + 12 Gln-tRNA(Gln) + 18 Glu-tRNA(Glu) + 18 Gly-tRNA(Gly) + 6 His-tRNA(His) + 21 Ile-tRNA(Ile) + 34 Leu-tRNA(Leu) + 25 Lys-tRNA(Lys) + 12 Met-tRNA(Met) + 13 Phe-tRNA(Phe) + 12 Pro-tRNA(Pro) + 18 Ser-tRNA(Ser) + 19 Thr-tRNA(Thr) + 2 Trp-tRNA(Trp) + 17 Tyr-tRNA(Tyr) + 22 Val-tRNA(Val) → 1254 H+ + 1254 phosphate + 627 ADP + 627 GDP + 14 tRNA(Ala) + 10 tRNA(Arg) + 13 tRNA(Asn) + 20 tRNA(Asp) + 7 tRNA(Cys) + 12 tRNA(Gln) + 18 tRNA(Glu) + 18 tRNA(Gly) + 6 tRNA(His) + 21 tRNA(Ile) + 34 tRNA(Leu) + 25 tRNA(Lys) + 12 tRNA(Met) + 13 tRNA(Phe) + 12 tRNA(Pro) + 18 tRNA(Ser) + 19 tRNA(Thr) + 2 tRNA(Trp) + 17 tRNA(Tyr) + 22 tRNA(Val) + YEL029C_peptide in the cytoplasm. r_YEL029C_peptide_translation, no gene assigned.
- 4866 H2O + 2433 ATP + 2433 GTP + 93 Ala-tRNA(Ala) + 44 Arg-tRNA(Arg) + 46 Asn-tRNA(Asn) + 61 Asp-tRNA(Asp) + 13 Cys-tRNA(Cys) + 41 Gln-tRNA(Gln) + 75 Glu-tRNA(Glu) + 72 Gly-tRNA(Gly) + 21 His-tRNA(His) + 83 Ile-tRNA(Ile) + 136 Leu-tRNA(Leu) + 82 Lys-tRNA(Lys) + 32 Met-tRNA(Met) + 69 Phe-tRNA(Phe) + 63 Pro-tRNA(Pro) + 89 Ser-tRNA(Ser) + 68 Thr-tRNA(Thr) + 12 Trp-tRNA(Trp) + 35 Tyr-tRNA(Tyr) + 81 Val-tRNA(Val) → 4866 H+ + 4866 phosphate + 2433 ADP + 2433 GDP + 93 tRNA(Ala) + 44 tRNA(Arg) + 46 tRNA(Asn) + 61 tRNA(Asp) + 13 tRNA(Cys) + 41 tRNA(Gln) + 75 tRNA(Glu) + 72 tRNA(Gly) + 21 tRNA(His) + 83 tRNA(Ile) + 136 tRNA(Leu) + 82 tRNA(Lys) + 32 tRNA(Met) + 69 tRNA(Phe) + 63 tRNA(Pro) + 89 tRNA(Ser) + 68 tRNA(Thr) + 12 tRNA(Trp) + 35 tRNA(Tyr) + 81 tRNA(Val) + YEL031W_peptide in the cytoplasm. r_YEL031W_peptide_translation, no gene assigned.
- 914 H2O + 457 ATP + 457 GTP + 18 Ala-tRNA(Ala) + 5 Arg-tRNA(Arg) + 11 Asn-tRNA(Asn) + 18 Asp-tRNA(Asp) + Cys-tRNA(Cys) + 14 Gln-tRNA(Gln) + 9 Glu-tRNA(Glu) + 15 Gly-tRNA(Gly) + 4 His-tRNA(His) + 15 Ile-tRNA(Ile) + 21 Leu-tRNA(Leu) + 17 Lys-tRNA(Lys) + 2 Met-tRNA(Met) + 10 Phe-tRNA(Phe) + 12 Pro-tRNA(Pro) + 16 Ser-tRNA(Ser) + 10 Thr-tRNA(Thr) + Trp-tRNA(Trp) + 13 Tyr-tRNA(Tyr) + 16 Val-tRNA(Val) → 914 H+ + 914 phosphate + 457 ADP + 457 GDP + 18 tRNA(Ala) + 5 tRNA(Arg) + 11 tRNA(Asn) + 18 tRNA(Asp) + tRNA(Cys) + 14 tRNA(Gln) + 9 tRNA(Glu) + 15 tRNA(Gly) + 4 tRNA(His) + 15 tRNA(Ile) + 21 tRNA(Leu) + 17 tRNA(Lys) + 2 tRNA(Met) + 10 tRNA(Phe) + 12 tRNA(Pro) + 16 tRNA(Ser) + 10 tRNA(Thr) + tRNA(Trp) + 13 tRNA(Tyr) + 16 tRNA(Val) + YEL038W_peptide in the cytoplasm. r_YEL038W_peptide_translation, no gene assigned.
- 458 H2O + 229 ATP + 229 GTP + 8 Ala-tRNA(Ala) + 3 Arg-tRNA(Arg) + 7 Asn-tRNA(Asn) + 5 Asp-tRNA(Asp) + 2 Cys-tRNA(Cys) + 3 Gln-tRNA(Gln) + 6 Glu-tRNA(Glu) + 12 Gly-tRNA(Gly) + 3 His-tRNA(His) + 5 Ile-tRNA(Ile) + 5 Leu-tRNA(Leu) + 17 Lys-tRNA(Lys) + 5 Met-tRNA(Met) + 4 Phe-tRNA(Phe) + 5 Pro-tRNA(Pro) + 6 Ser-tRNA(Ser) + 9 Thr-tRNA(Thr) + Trp-tRNA(Trp) + 5 Tyr-tRNA(Tyr) + 3 Val-tRNA(Val) → 458 H+ + 458 phosphate + 229 ADP + 229 GDP + 8 tRNA(Ala) + 3 tRNA(Arg) + 7 tRNA(Asn) + 5 tRNA(Asp) + 2 tRNA(Cys) + 3 tRNA(Gln) + 6 tRNA(Glu) + 12 tRNA(Gly) + 3 tRNA(His) + 5 tRNA(Ile) + 5 tRNA(Leu) + 17 tRNA(Lys) + 5 tRNA(Met) + 4 tRNA(Phe) + 5 tRNA(Pro) + 6 tRNA(Ser) + 9 tRNA(Thr) + tRNA(Trp) + 5 tRNA(Tyr) + 3 tRNA(Val) + YEL039C_peptide in the cytoplasm. r_YEL039C_peptide_translation, no gene assigned.
- 1986 H2O + 993 ATP + 993 GTP + 23 Ala-tRNA(Ala) + 27 Arg-tRNA(Arg) + 27 Asn-tRNA(Asn) + 35 Asp-tRNA(Asp) + 10 Cys-tRNA(Cys) + 11 Gln-tRNA(Gln) + 33 Glu-tRNA(Glu) + 23 Gly-tRNA(Gly) + 9 His-tRNA(His) + 36 Ile-tRNA(Ile) + 42 Leu-tRNA(Leu) + 31 Lys-tRNA(Lys) + 12 Met-tRNA(Met) + 23 Phe-tRNA(Phe) + 20 Pro-tRNA(Pro) + 45 Ser-tRNA(Ser) + 34 Thr-tRNA(Thr) + 5 Trp-tRNA(Trp) + 13 Tyr-tRNA(Tyr) + 37 Val-tRNA(Val) → 1986 H+ + 1986 phosphate + 993 ADP + 993 GDP + 23 tRNA(Ala) + 27 tRNA(Arg) + 27 tRNA(Asn) + 35 tRNA(Asp) + 10 tRNA(Cys) + 11 tRNA(Gln) + 33 tRNA(Glu) + 23 tRNA(Gly) + 9 tRNA(His) + 36 tRNA(Ile) + 42 tRNA(Leu) + 31 tRNA(Lys) + 12 tRNA(Met) + 23 tRNA(Phe) + 20 tRNA(Pro) + 45 tRNA(Ser) + 34 tRNA(Thr) + 5 tRNA(Trp) + 13 tRNA(Tyr) + 37 tRNA(Val) + YEL041W_peptide in the cytoplasm. r_YEL041W_peptide_translation, no gene assigned.
- 2078 H2O + 1039 ATP + 1039 GTP + 32 Ala-tRNA(Ala) + 15 Arg-tRNA(Arg) + 25 Asn-tRNA(Asn) + 34 Asp-tRNA(Asp) + 11 Cys-tRNA(Cys) + 14 Gln-tRNA(Gln) + 31 Glu-tRNA(Glu) + 38 Gly-tRNA(Gly) + 9 His-tRNA(His) + 32 Ile-tRNA(Ile) + 52 Leu-tRNA(Leu) + 35 Lys-tRNA(Lys) + 9 Met-tRNA(Met) + 24 Phe-tRNA(Phe) + 33 Pro-tRNA(Pro) + 43 Ser-tRNA(Ser) + 32 Thr-tRNA(Thr) + 4 Trp-tRNA(Trp) + 16 Tyr-tRNA(Tyr) + 30 Val-tRNA(Val) → 2078 H+ + 2078 phosphate + 1039 ADP + 1039 GDP + 32 tRNA(Ala) + 15 tRNA(Arg) + 25 tRNA(Asn) + 34 tRNA(Asp) + 11 tRNA(Cys) + 14 tRNA(Gln) + 31 tRNA(Glu) + 38 tRNA(Gly) + 9 tRNA(His) + 32 tRNA(Ile) + 52 tRNA(Leu) + 35 tRNA(Lys) + 9 tRNA(Met) + 24 tRNA(Phe) + 33 tRNA(Pro) + 43 tRNA(Ser) + 32 tRNA(Thr) + 4 tRNA(Trp) + 16 tRNA(Tyr) + 30 tRNA(Val) + YEL042W_peptide in the cytoplasm. r_YEL042W_peptide_translation, no gene assigned.
- 1554 H2O + 777 ATP + 777 GTP + 36 Ala-tRNA(Ala) + 16 Arg-tRNA(Arg) + 15 Asn-tRNA(Asn) + 22 Asp-tRNA(Asp) + 7 Cys-tRNA(Cys) + 12 Gln-tRNA(Gln) + 25 Glu-tRNA(Glu) + 27 Gly-tRNA(Gly) + 12 His-tRNA(His) + 24 Ile-tRNA(Ile) + 35 Leu-tRNA(Leu) + 23 Lys-tRNA(Lys) + 14 Met-tRNA(Met) + 11 Phe-tRNA(Phe) + 17 Pro-tRNA(Pro) + 24 Ser-tRNA(Ser) + 21 Thr-tRNA(Thr) + 3 Trp-tRNA(Trp) + 17 Tyr-tRNA(Tyr) + 27 Val-tRNA(Val) → 1554 H+ + 1554 phosphate + 777 ADP + 777 GDP + 36 tRNA(Ala) + 16 tRNA(Arg) + 15 tRNA(Asn) + 22 tRNA(Asp) + 7 tRNA(Cys) + 12 tRNA(Gln) + 25 tRNA(Glu) + 27 tRNA(Gly) + 12 tRNA(His) + 24 tRNA(Ile) + 35 tRNA(Leu) + 23 tRNA(Lys) + 14 tRNA(Met) + 11 tRNA(Phe) + 17 tRNA(Pro) + 24 tRNA(Ser) + 21 tRNA(Thr) + 3 tRNA(Trp) + 17 tRNA(Tyr) + 27 tRNA(Val) + YEL046C_peptide in the cytoplasm. r_YEL046C_peptide_translation, no gene assigned.
- 1886 H2O + 943 ATP + 943 GTP + 34 Ala-tRNA(Ala) + 17 Arg-tRNA(Arg) + 26 Asn-tRNA(Asn) + 25 Asp-tRNA(Asp) + 5 Cys-tRNA(Cys) + 16 Gln-tRNA(Gln) + 31 Glu-tRNA(Glu) + 42 Gly-tRNA(Gly) + 9 His-tRNA(His) + 25 Ile-tRNA(Ile) + 52 Leu-tRNA(Leu) + 33 Lys-tRNA(Lys) + 10 Met-tRNA(Met) + 17 Phe-tRNA(Phe) + 17 Pro-tRNA(Pro) + 34 Ser-tRNA(Ser) + 28 Thr-tRNA(Thr) + 2 Trp-tRNA(Trp) + 8 Tyr-tRNA(Tyr) + 40 Val-tRNA(Val) → 1886 H+ + 1886 phosphate + 943 ADP + 943 GDP + 34 tRNA(Ala) + 17 tRNA(Arg) + 26 tRNA(Asn) + 25 tRNA(Asp) + 5 tRNA(Cys) + 16 tRNA(Gln) + 31 tRNA(Glu) + 42 tRNA(Gly) + 9 tRNA(His) + 25 tRNA(Ile) + 52 tRNA(Leu) + 33 tRNA(Lys) + 10 tRNA(Met) + 17 tRNA(Phe) + 17 tRNA(Pro) + 34 tRNA(Ser) + 28 tRNA(Thr) + 2 tRNA(Trp) + 8 tRNA(Tyr) + 40 tRNA(Val) + YEL047C_peptide in the cytoplasm. r_YEL047C_peptide_translation, no gene assigned.
- 1030 H2O + 515 ATP + 515 GTP + 22 Ala-tRNA(Ala) + 21 Arg-tRNA(Arg) + 10 Asn-tRNA(Asn) + 15 Asp-tRNA(Asp) + 17 Gln-tRNA(Gln) + 27 Glu-tRNA(Glu) + 13 Gly-tRNA(Gly) + His-tRNA(His) + 15 Ile-tRNA(Ile) + 20 Leu-tRNA(Leu) + 19 Lys-tRNA(Lys) + 7 Met-tRNA(Met) + 9 Phe-tRNA(Phe) + 4 Pro-tRNA(Pro) + 14 Ser-tRNA(Ser) + 16 Thr-tRNA(Thr) + 8 Tyr-tRNA(Tyr) + 19 Val-tRNA(Val) → 1030 H+ + 1030 phosphate + 515 ADP + 515 GDP + 22 tRNA(Ala) + 21 tRNA(Arg) + 10 tRNA(Asn) + 15 tRNA(Asp) + 17 tRNA(Gln) + 27 tRNA(Glu) + 13 tRNA(Gly) + tRNA(His) + 15 tRNA(Ile) + 20 tRNA(Leu) + 19 tRNA(Lys) + 7 tRNA(Met) + 9 tRNA(Phe) + 4 tRNA(Pro) + 14 tRNA(Ser) + 16 tRNA(Thr) + 8 tRNA(Tyr) + 19 tRNA(Val) + YEL051W_peptide in the cytoplasm. r_YEL051W_peptide_translation, no gene assigned.
- 2234 H2O + 1117 ATP + 1117 GTP + 41 Ala-tRNA(Ala) + 20 Arg-tRNA(Arg) + 20 Asn-tRNA(Asn) + 39 Asp-tRNA(Asp) + 12 Cys-tRNA(Cys) + 21 Gln-tRNA(Gln) + 32 Glu-tRNA(Glu) + 31 Gly-tRNA(Gly) + 15 His-tRNA(His) + 25 Ile-tRNA(Ile) + 61 Leu-tRNA(Leu) + 37 Lys-tRNA(Lys) + 11 Met-tRNA(Met) + 26 Phe-tRNA(Phe) + 19 Pro-tRNA(Pro) + 43 Ser-tRNA(Ser) + 37 Thr-tRNA(Thr) + 3 Trp-tRNA(Trp) + 22 Tyr-tRNA(Tyr) + 43 Val-tRNA(Val) → 2234 H+ + 2234 phosphate + 1117 ADP + 1117 GDP + 41 tRNA(Ala) + 20 tRNA(Arg) + 20 tRNA(Asn) + 39 tRNA(Asp) + 12 tRNA(Cys) + 21 tRNA(Gln) + 32 tRNA(Glu) + 31 tRNA(Gly) + 15 tRNA(His) + 25 tRNA(Ile) + 61 tRNA(Leu) + 37 tRNA(Lys) + 11 tRNA(Met) + 26 tRNA(Phe) + 19 tRNA(Pro) + 43 tRNA(Ser) + 37 tRNA(Thr) + 3 tRNA(Trp) + 22 tRNA(Tyr) + 43 tRNA(Val) + YEL058W_peptide in the cytoplasm. r_YEL058W_peptide_translation, no gene assigned.
- 2366 H2O + 1183 ATP + 1183 GTP + 50 Ala-tRNA(Ala) + 22 Arg-tRNA(Arg) + 20 Asn-tRNA(Asn) + 19 Asp-tRNA(Asp) + 5 Cys-tRNA(Cys) + 12 Gln-tRNA(Gln) + 28 Glu-tRNA(Glu) + 49 Gly-tRNA(Gly) + 8 His-tRNA(His) + 57 Ile-tRNA(Ile) + 46 Leu-tRNA(Leu) + 29 Lys-tRNA(Lys) + 14 Met-tRNA(Met) + 50 Phe-tRNA(Phe) + 25 Pro-tRNA(Pro) + 41 Ser-tRNA(Ser) + 38 Thr-tRNA(Thr) + 16 Trp-tRNA(Trp) + 21 Tyr-tRNA(Tyr) + 41 Val-tRNA(Val) → 2366 H+ + 2366 phosphate + 1183 ADP + 1183 GDP + 50 tRNA(Ala) + 22 tRNA(Arg) + 20 tRNA(Asn) + 19 tRNA(Asp) + 5 tRNA(Cys) + 12 tRNA(Gln) + 28 tRNA(Glu) + 49 tRNA(Gly) + 8 tRNA(His) + 57 tRNA(Ile) + 46 tRNA(Leu) + 29 tRNA(Lys) + 14 tRNA(Met) + 50 tRNA(Phe) + 25 tRNA(Pro) + 41 tRNA(Ser) + 38 tRNA(Thr) + 16 tRNA(Trp) + 21 tRNA(Tyr) + 41 tRNA(Val) + YEL063C_peptide in the cytoplasm. r_YEL063C_peptide_translation, no gene assigned.
- 722 H2O + 361 ATP + 361 GTP + 14 Ala-tRNA(Ala) + 8 Arg-tRNA(Arg) + 8 Asn-tRNA(Asn) + 10 Asp-tRNA(Asp) + 3 Gln-tRNA(Gln) + 14 Glu-tRNA(Glu) + 9 Gly-tRNA(Gly) + 5 His-tRNA(His) + 5 Ile-tRNA(Ile) + 11 Leu-tRNA(Leu) + 16 Lys-tRNA(Lys) + 6 Met-tRNA(Met) + 7 Phe-tRNA(Phe) + 10 Pro-tRNA(Pro) + 5 Ser-tRNA(Ser) + 15 Thr-tRNA(Thr) + 5 Trp-tRNA(Trp) + 11 Tyr-tRNA(Tyr) + 18 Val-tRNA(Val) → 722 H+ + 722 phosphate + 361 ADP + 361 GDP + 14 tRNA(Ala) + 8 tRNA(Arg) + 8 tRNA(Asn) + 10 tRNA(Asp) + 3 tRNA(Gln) + 14 tRNA(Glu) + 9 tRNA(Gly) + 5 tRNA(His) + 5 tRNA(Ile) + 11 tRNA(Leu) + 16 tRNA(Lys) + 6 tRNA(Met) + 7 tRNA(Phe) + 10 tRNA(Pro) + 5 tRNA(Ser) + 15 tRNA(Thr) + 5 tRNA(Trp) + 11 tRNA(Tyr) + 18 tRNA(Val) + YEL066W_peptide in the cytoplasm. r_YEL066W_peptide_translation, no gene assigned.
- 2262 H2O + 1131 ATP + 1131 GTP + 36 Ala-tRNA(Ala) + 19 Arg-tRNA(Arg) + 17 Asn-tRNA(Asn) + 21 Asp-tRNA(Asp) + 14 Cys-tRNA(Cys) + 13 Gln-tRNA(Gln) + 27 Glu-tRNA(Glu) + 53 Gly-tRNA(Gly) + 6 His-tRNA(His) + 48 Ile-tRNA(Ile) + 53 Leu-tRNA(Leu) + 29 Lys-tRNA(Lys) + 17 Met-tRNA(Met) + 40 Phe-tRNA(Phe) + 22 Pro-tRNA(Pro) + 44 Ser-tRNA(Ser) + 25 Thr-tRNA(Thr) + 13 Trp-tRNA(Trp) + 25 Tyr-tRNA(Tyr) + 43 Val-tRNA(Val) → 2262 H+ + 2262 phosphate + 1131 ADP + 1131 GDP + 36 tRNA(Ala) + 19 tRNA(Arg) + 17 tRNA(Asn) + 21 tRNA(Asp) + 14 tRNA(Cys) + 13 tRNA(Gln) + 27 tRNA(Glu) + 53 tRNA(Gly) + 6 tRNA(His) + 48 tRNA(Ile) + 53 tRNA(Leu) + 29 tRNA(Lys) + 17 tRNA(Met) + 40 tRNA(Phe) + 22 tRNA(Pro) + 44 tRNA(Ser) + 25 tRNA(Thr) + 13 tRNA(Trp) + 25 tRNA(Tyr) + 43 tRNA(Val) + YEL069C_peptide in the cytoplasm. r_YEL069C_peptide_translation, no gene assigned.
- 2014 H2O + 1007 ATP + 1007 GTP + 36 Ala-tRNA(Ala) + 20 Arg-tRNA(Arg) + 18 Asn-tRNA(Asn) + 33 Asp-tRNA(Asp) + 7 Cys-tRNA(Cys) + 11 Gln-tRNA(Gln) + 33 Glu-tRNA(Glu) + 30 Gly-tRNA(Gly) + 13 His-tRNA(His) + 27 Ile-tRNA(Ile) + 47 Leu-tRNA(Leu) + 36 Lys-tRNA(Lys) + 21 Met-tRNA(Met) + 14 Phe-tRNA(Phe) + 31 Pro-tRNA(Pro) + 22 Ser-tRNA(Ser) + 32 Thr-tRNA(Thr) + 6 Trp-tRNA(Trp) + 24 Tyr-tRNA(Tyr) + 42 Val-tRNA(Val) → 2014 H+ + 2014 phosphate + 1007 ADP + 1007 GDP + 36 tRNA(Ala) + 20 tRNA(Arg) + 18 tRNA(Asn) + 33 tRNA(Asp) + 7 tRNA(Cys) + 11 tRNA(Gln) + 33 tRNA(Glu) + 30 tRNA(Gly) + 13 tRNA(His) + 27 tRNA(Ile) + 47 tRNA(Leu) + 36 tRNA(Lys) + 21 tRNA(Met) + 14 tRNA(Phe) + 31 tRNA(Pro) + 22 tRNA(Ser) + 32 tRNA(Thr) + 6 tRNA(Trp) + 24 tRNA(Tyr) + 42 tRNA(Val) + YEL070W_peptide in the cytoplasm. r_YEL070W_peptide_translation, no gene assigned.
- 1990 H2O + 995 ATP + 995 GTP + 34 Ala-tRNA(Ala) + 17 Arg-tRNA(Arg) + 32 Asn-tRNA(Asn) + 35 Asp-tRNA(Asp) + 6 Cys-tRNA(Cys) + 12 Gln-tRNA(Gln) + 26 Glu-tRNA(Glu) + 36 Gly-tRNA(Gly) + 14 His-tRNA(His) + 30 Ile-tRNA(Ile) + 47 Leu-tRNA(Leu) + 40 Lys-tRNA(Lys) + 12 Met-tRNA(Met) + 24 Phe-tRNA(Phe) + 20 Pro-tRNA(Pro) + 34 Ser-tRNA(Ser) + 20 Thr-tRNA(Thr) + 3 Trp-tRNA(Trp) + 19 Tyr-tRNA(Tyr) + 36 Val-tRNA(Val) → 1990 H+ + 1990 phosphate + 995 ADP + 995 GDP + 34 tRNA(Ala) + 17 tRNA(Arg) + 32 tRNA(Asn) + 35 tRNA(Asp) + 6 tRNA(Cys) + 12 tRNA(Gln) + 26 tRNA(Glu) + 36 tRNA(Gly) + 14 tRNA(His) + 30 tRNA(Ile) + 47 tRNA(Leu) + 40 tRNA(Lys) + 12 tRNA(Met) + 24 tRNA(Phe) + 20 tRNA(Pro) + 34 tRNA(Ser) + 20 tRNA(Thr) + 3 tRNA(Trp) + 19 tRNA(Tyr) + 36 tRNA(Val) + YEL071W_peptide in the cytoplasm. r_YEL071W_peptide_translation, no gene assigned.
- 1722 H2O + 861 ATP + 861 GTP + 32 Ala-tRNA(Ala) + 15 Arg-tRNA(Arg) + 22 Asn-tRNA(Asn) + 31 Asp-tRNA(Asp) + 5 Cys-tRNA(Cys) + 19 Gln-tRNA(Gln) + 31 Glu-tRNA(Glu) + 24 Gly-tRNA(Gly) + 11 His-tRNA(His) + 26 Ile-tRNA(Ile) + 36 Leu-tRNA(Leu) + 37 Lys-tRNA(Lys) + 11 Met-tRNA(Met) + 25 Phe-tRNA(Phe) + 28 Pro-tRNA(Pro) + 30 Ser-tRNA(Ser) + 13 Thr-tRNA(Thr) + 2 Trp-tRNA(Trp) + 11 Tyr-tRNA(Tyr) + 21 Val-tRNA(Val) → 1722 H+ + 1722 phosphate + 861 ADP + 861 GDP + 32 tRNA(Ala) + 15 tRNA(Arg) + 22 tRNA(Asn) + 31 tRNA(Asp) + 5 tRNA(Cys) + 19 tRNA(Gln) + 31 tRNA(Glu) + 24 tRNA(Gly) + 11 tRNA(His) + 26 tRNA(Ile) + 36 tRNA(Leu) + 37 tRNA(Lys) + 11 tRNA(Met) + 25 tRNA(Phe) + 28 tRNA(Pro) + 30 tRNA(Ser) + 13 tRNA(Thr) + 2 tRNA(Trp) + 11 tRNA(Tyr) + 21 tRNA(Val) + YER003C_peptide in the cytoplasm. r_YER003C_peptide_translation, no gene assigned.
- 2526 H2O + 1263 ATP + 1263 GTP + 33 Ala-tRNA(Ala) + 35 Arg-tRNA(Arg) + 36 Asn-tRNA(Asn) + 49 Asp-tRNA(Asp) + 11 Cys-tRNA(Cys) + 24 Gln-tRNA(Gln) + 33 Glu-tRNA(Glu) + 42 Gly-tRNA(Gly) + 17 His-tRNA(His) + 40 Ile-tRNA(Ile) + 57 Leu-tRNA(Leu) + 35 Lys-tRNA(Lys) + 14 Met-tRNA(Met) + 45 Phe-tRNA(Phe) + 26 Pro-tRNA(Pro) + 57 Ser-tRNA(Ser) + 27 Thr-tRNA(Thr) + 11 Trp-tRNA(Trp) + 18 Tyr-tRNA(Tyr) + 21 Val-tRNA(Val) → 2526 H+ + 2526 phosphate + 1263 ADP + 1263 GDP + 33 tRNA(Ala) + 35 tRNA(Arg) + 36 tRNA(Asn) + 49 tRNA(Asp) + 11 tRNA(Cys) + 24 tRNA(Gln) + 33 tRNA(Glu) + 42 tRNA(Gly) + 17 tRNA(His) + 40 tRNA(Ile) + 57 tRNA(Leu) + 35 tRNA(Lys) + 14 tRNA(Met) + 45 tRNA(Phe) + 26 tRNA(Pro) + 57 tRNA(Ser) + 27 tRNA(Thr) + 11 tRNA(Trp) + 18 tRNA(Tyr) + 21 tRNA(Val) + YER005W_peptide in the cytoplasm. r_YER005W_peptide_translation, no gene assigned.
- 942 H2O + 471 ATP + 471 GTP + 14 Ala-tRNA(Ala) + 9 Arg-tRNA(Arg) + 13 Asn-tRNA(Asn) + 15 Asp-tRNA(Asp) + 3 Cys-tRNA(Cys) + 12 Gln-tRNA(Gln) + 6 Glu-tRNA(Glu) + 16 Gly-tRNA(Gly) + 4 His-tRNA(His) + 21 Ile-tRNA(Ile) + 19 Leu-tRNA(Leu) + 12 Lys-tRNA(Lys) + 4 Met-tRNA(Met) + 7 Phe-tRNA(Phe) + 16 Pro-tRNA(Pro) + 17 Ser-tRNA(Ser) + 15 Thr-tRNA(Thr) + 10 Tyr-tRNA(Tyr) + 22 Val-tRNA(Val) → 942 H+ + 942 phosphate + 471 ADP + 471 GDP + 14 tRNA(Ala) + 9 tRNA(Arg) + 13 tRNA(Asn) + 15 tRNA(Asp) + 3 tRNA(Cys) + 12 tRNA(Gln) + 6 tRNA(Glu) + 16 tRNA(Gly) + 4 tRNA(His) + 21 tRNA(Ile) + 19 tRNA(Leu) + 12 tRNA(Lys) + 4 tRNA(Met) + 7 tRNA(Phe) + 16 tRNA(Pro) + 17 tRNA(Ser) + 15 tRNA(Thr) + 10 tRNA(Tyr) + 22 tRNA(Val) + YER010C_peptide in the cytoplasm. r_YER010C_peptide_translation, no gene assigned.
- 2162 H2O + 1081 ATP + 1081 GTP + 23 Ala-tRNA(Ala) + 24 Arg-tRNA(Arg) + 37 Asn-tRNA(Asn) + 33 Asp-tRNA(Asp) + 7 Cys-tRNA(Cys) + 16 Gln-tRNA(Gln) + 22 Glu-tRNA(Glu) + 46 Gly-tRNA(Gly) + 7 His-tRNA(His) + 32 Ile-tRNA(Ile) + 61 Leu-tRNA(Leu) + 48 Lys-tRNA(Lys) + 15 Met-tRNA(Met) + 20 Phe-tRNA(Phe) + 27 Pro-tRNA(Pro) + 38 Ser-tRNA(Ser) + 31 Thr-tRNA(Thr) + 4 Trp-tRNA(Trp) + 15 Tyr-tRNA(Tyr) + 34 Val-tRNA(Val) → 2162 H+ + 2162 phosphate + 1081 ADP + 1081 GDP + 23 tRNA(Ala) + 24 tRNA(Arg) + 37 tRNA(Asn) + 33 tRNA(Asp) + 7 tRNA(Cys) + 16 tRNA(Gln) + 22 tRNA(Glu) + 46 tRNA(Gly) + 7 tRNA(His) + 32 tRNA(Ile) + 61 tRNA(Leu) + 48 tRNA(Lys) + 15 tRNA(Met) + 20 tRNA(Phe) + 27 tRNA(Pro) + 38 tRNA(Ser) + 31 tRNA(Thr) + 4 tRNA(Trp) + 15 tRNA(Tyr) + 34 tRNA(Val) + YER014W_peptide in the cytoplasm. r_YER014W_peptide_translation, no gene assigned.
- 2982 H2O + 1491 ATP + 1491 GTP + 48 Ala-tRNA(Ala) + 35 Arg-tRNA(Arg) + 36 Asn-tRNA(Asn) + 43 Asp-tRNA(Asp) + 13 Cys-tRNA(Cys) + 17 Gln-tRNA(Gln) + 45 Glu-tRNA(Glu) + 43 Gly-tRNA(Gly) + 13 His-tRNA(His) + 51 Ile-tRNA(Ile) + 78 Leu-tRNA(Leu) + 55 Lys-tRNA(Lys) + 13 Met-tRNA(Met) + 42 Phe-tRNA(Phe) + 38 Pro-tRNA(Pro) + 54 Ser-tRNA(Ser) + 47 Thr-tRNA(Thr) + 5 Trp-tRNA(Trp) + 25 Tyr-tRNA(Tyr) + 44 Val-tRNA(Val) → 2982 H+ + 2982 phosphate + 1491 ADP + 1491 GDP + 48 tRNA(Ala) + 35 tRNA(Arg) + 36 tRNA(Asn) + 43 tRNA(Asp) + 13 tRNA(Cys) + 17 tRNA(Gln) + 45 tRNA(Glu) + 43 tRNA(Gly) + 13 tRNA(His) + 51 tRNA(Ile) + 78 tRNA(Leu) + 55 tRNA(Lys) + 13 tRNA(Met) + 42 tRNA(Phe) + 38 tRNA(Pro) + 54 tRNA(Ser) + 47 tRNA(Thr) + 5 tRNA(Trp) + 25 tRNA(Tyr) + 44 tRNA(Val) + YER015W_peptide in the cytoplasm. r_YER015W_peptide_translation, no gene assigned.
- 1914 H2O + 957 ATP + 957 GTP + 40 Ala-tRNA(Ala) + 29 Arg-tRNA(Arg) + 16 Asn-tRNA(Asn) + 27 Asp-tRNA(Asp) + 10 Cys-tRNA(Cys) + 20 Gln-tRNA(Gln) + 25 Glu-tRNA(Glu) + 27 Gly-tRNA(Gly) + 16 His-tRNA(His) + 32 Ile-tRNA(Ile) + 50 Leu-tRNA(Leu) + 23 Lys-tRNA(Lys) + 7 Met-tRNA(Met) + 21 Phe-tRNA(Phe) + 17 Pro-tRNA(Pro) + 39 Ser-tRNA(Ser) + 27 Thr-tRNA(Thr) + 10 Trp-tRNA(Trp) + 18 Tyr-tRNA(Tyr) + 24 Val-tRNA(Val) → 1914 H+ + 1914 phosphate + 957 ADP + 957 GDP + 40 tRNA(Ala) + 29 tRNA(Arg) + 16 tRNA(Asn) + 27 tRNA(Asp) + 10 tRNA(Cys) + 20 tRNA(Gln) + 25 tRNA(Glu) + 27 tRNA(Gly) + 16 tRNA(His) + 32 tRNA(Ile) + 50 tRNA(Leu) + 23 tRNA(Lys) + 7 tRNA(Met) + 21 tRNA(Phe) + 17 tRNA(Pro) + 39 tRNA(Ser) + 27 tRNA(Thr) + 10 tRNA(Trp) + 18 tRNA(Tyr) + 24 tRNA(Val) + YER019W_peptide in the cytoplasm. r_YER019W_peptide_translation, no gene assigned.
- 1150 H2O + 575 ATP + 575 GTP + 28 Ala-tRNA(Ala) + 2 Arg-tRNA(Arg) + 9 Asn-tRNA(Asn) + 7 Asp-tRNA(Asp) + 7 Cys-tRNA(Cys) + 11 Gln-tRNA(Gln) + 23 Glu-tRNA(Glu) + 26 Gly-tRNA(Gly) + 4 His-tRNA(His) + 13 Ile-tRNA(Ile) + 28 Leu-tRNA(Leu) + 22 Lys-tRNA(Lys) + 10 Met-tRNA(Met) + 4 Phe-tRNA(Phe) + 12 Pro-tRNA(Pro) + 23 Ser-tRNA(Ser) + 18 Thr-tRNA(Thr) + Trp-tRNA(Trp) + 9 Tyr-tRNA(Tyr) + 30 Val-tRNA(Val) → 1150 H+ + 1150 phosphate + 575 ADP + 575 GDP + 28 tRNA(Ala) + 2 tRNA(Arg) + 9 tRNA(Asn) + 7 tRNA(Asp) + 7 tRNA(Cys) + 11 tRNA(Gln) + 23 tRNA(Glu) + 26 tRNA(Gly) + 4 tRNA(His) + 13 tRNA(Ile) + 28 tRNA(Leu) + 22 tRNA(Lys) + 10 tRNA(Met) + 4 tRNA(Phe) + 12 tRNA(Pro) + 23 tRNA(Ser) + 18 tRNA(Thr) + tRNA(Trp) + 9 tRNA(Tyr) + 30 tRNA(Val) + YER023W_peptide in the cytoplasm. r_YER023W_peptide_translation, no gene assigned.
- 3698 H2O + 1849 ATP + 1849 GTP + 50 Ala-tRNA(Ala) + 48 Arg-tRNA(Arg) + 51 Asn-tRNA(Asn) + 75 Asp-tRNA(Asp) + 9 Cys-tRNA(Cys) + 35 Gln-tRNA(Gln) + 49 Glu-tRNA(Glu) + 50 Gly-tRNA(Gly) + 27 His-tRNA(His) + 57 Ile-tRNA(Ile) + 82 Leu-tRNA(Leu) + 58 Lys-tRNA(Lys) + 15 Met-tRNA(Met) + 39 Phe-tRNA(Phe) + 39 Pro-tRNA(Pro) + 94 Ser-tRNA(Ser) + 62 Thr-tRNA(Thr) + 7 Trp-tRNA(Trp) + 25 Tyr-tRNA(Tyr) + 52 Val-tRNA(Val) → 3698 H+ + 3698 phosphate + 1849 ADP + 1849 GDP + 50 tRNA(Ala) + 48 tRNA(Arg) + 51 tRNA(Asn) + 75 tRNA(Asp) + 9 tRNA(Cys) + 35 tRNA(Gln) + 49 tRNA(Glu) + 50 tRNA(Gly) + 27 tRNA(His) + 57 tRNA(Ile) + 82 tRNA(Leu) + 58 tRNA(Lys) + 15 tRNA(Met) + 39 tRNA(Phe) + 39 tRNA(Pro) + 94 tRNA(Ser) + 62 tRNA(Thr) + 7 tRNA(Trp) + 25 tRNA(Tyr) + 52 tRNA(Val) + YER024W_peptide in the cytoplasm. r_YER024W_peptide_translation, no gene assigned.
- 1110 H2O + 555 ATP + 555 GTP + 19 Ala-tRNA(Ala) + 14 Arg-tRNA(Arg) + 9 Asn-tRNA(Asn) + 18 Asp-tRNA(Asp) + 5 Cys-tRNA(Cys) + 7 Gln-tRNA(Gln) + 11 Glu-tRNA(Glu) + 19 Gly-tRNA(Gly) + 9 His-tRNA(His) + 19 Ile-tRNA(Ile) + 27 Leu-tRNA(Leu) + 9 Lys-tRNA(Lys) + 12 Met-tRNA(Met) + 26 Phe-tRNA(Phe) + 14 Pro-tRNA(Pro) + 21 Ser-tRNA(Ser) + 16 Thr-tRNA(Thr) + 6 Tyr-tRNA(Tyr) + 16 Val-tRNA(Val) → 1110 H+ + 1110 phosphate + 555 ADP + 555 GDP + 19 tRNA(Ala) + 14 tRNA(Arg) + 9 tRNA(Asn) + 18 tRNA(Asp) + 5 tRNA(Cys) + 7 tRNA(Gln) + 11 tRNA(Glu) + 19 tRNA(Gly) + 9 tRNA(His) + 19 tRNA(Ile) + 27 tRNA(Leu) + 9 tRNA(Lys) + 12 tRNA(Met) + 26 tRNA(Phe) + 14 tRNA(Pro) + 21 tRNA(Ser) + 16 tRNA(Thr) + 6 tRNA(Tyr) + 16 tRNA(Val) + YER026C_peptide in the cytoplasm. r_YER026C_peptide_translation, no gene assigned.
- 1290 H2O + 645 ATP + 645 GTP + 11 Ala-tRNA(Ala) + 11 Arg-tRNA(Arg) + 18 Asn-tRNA(Asn) + 26 Asp-tRNA(Asp) + 3 Cys-tRNA(Cys) + 19 Gln-tRNA(Gln) + 25 Glu-tRNA(Glu) + 11 Gly-tRNA(Gly) + 7 His-tRNA(His) + 28 Ile-tRNA(Ile) + 34 Leu-tRNA(Leu) + 29 Lys-tRNA(Lys) + 7 Met-tRNA(Met) + 17 Phe-tRNA(Phe) + 12 Pro-tRNA(Pro) + 22 Ser-tRNA(Ser) + 10 Thr-tRNA(Thr) + 4 Trp-tRNA(Trp) + 15 Tyr-tRNA(Tyr) + 13 Val-tRNA(Val) → 1290 H+ + 1290 phosphate + 645 ADP + 645 GDP + 11 tRNA(Ala) + 11 tRNA(Arg) + 18 tRNA(Asn) + 26 tRNA(Asp) + 3 tRNA(Cys) + 19 tRNA(Gln) + 25 tRNA(Glu) + 11 tRNA(Gly) + 7 tRNA(His) + 28 tRNA(Ile) + 34 tRNA(Leu) + 29 tRNA(Lys) + 7 tRNA(Met) + 17 tRNA(Phe) + 12 tRNA(Pro) + 22 tRNA(Ser) + 10 tRNA(Thr) + 4 tRNA(Trp) + 15 tRNA(Tyr) + 13 tRNA(Val) + YER037W_peptide in the cytoplasm. r_YER037W_peptide_translation, no gene assigned.
- 742 H2O + 371 ATP + 371 GTP + 10 Ala-tRNA(Ala) + 7 Arg-tRNA(Arg) + 7 Asn-tRNA(Asn) + 14 Asp-tRNA(Asp) + 5 Cys-tRNA(Cys) + 6 Gln-tRNA(Gln) + 12 Glu-tRNA(Glu) + 11 Gly-tRNA(Gly) + 5 His-tRNA(His) + 10 Ile-tRNA(Ile) + 13 Leu-tRNA(Leu) + 18 Lys-tRNA(Lys) + 4 Met-tRNA(Met) + 7 Phe-tRNA(Phe) + 9 Pro-tRNA(Pro) + 13 Ser-tRNA(Ser) + 11 Thr-tRNA(Thr) + 3 Trp-tRNA(Trp) + 12 Tyr-tRNA(Tyr) + 8 Val-tRNA(Val) → 742 H+ + 742 phosphate + 371 ADP + 371 GDP + 10 tRNA(Ala) + 7 tRNA(Arg) + 7 tRNA(Asn) + 14 tRNA(Asp) + 5 tRNA(Cys) + 6 tRNA(Gln) + 12 tRNA(Glu) + 11 tRNA(Gly) + 5 tRNA(His) + 10 tRNA(Ile) + 13 tRNA(Leu) + 18 tRNA(Lys) + 4 tRNA(Met) + 7 tRNA(Phe) + 9 tRNA(Pro) + 13 tRNA(Ser) + 11 tRNA(Thr) + 3 tRNA(Trp) + 12 tRNA(Tyr) + 8 tRNA(Val) + YER042W_peptide in the cytoplasm. r_YER042W_peptide_translation, no gene assigned.
- 1802 H2O + 901 ATP + 901 GTP + 45 Ala-tRNA(Ala) + 15 Arg-tRNA(Arg) + 18 Asn-tRNA(Asn) + 23 Asp-tRNA(Asp) + 11 Cys-tRNA(Cys) + 14 Gln-tRNA(Gln) + 32 Glu-tRNA(Glu) + 37 Gly-tRNA(Gly) + 16 His-tRNA(His) + 30 Ile-tRNA(Ile) + 41 Leu-tRNA(Leu) + 29 Lys-tRNA(Lys) + 13 Met-tRNA(Met) + 17 Phe-tRNA(Phe) + 13 Pro-tRNA(Pro) + 22 Ser-tRNA(Ser) + 21 Thr-tRNA(Thr) + 4 Trp-tRNA(Trp) + 12 Tyr-tRNA(Tyr) + 37 Val-tRNA(Val) → 1802 H+ + 1802 phosphate + 901 ADP + 901 GDP + 45 tRNA(Ala) + 15 tRNA(Arg) + 18 tRNA(Asn) + 23 tRNA(Asp) + 11 tRNA(Cys) + 14 tRNA(Gln) + 32 tRNA(Glu) + 37 tRNA(Gly) + 16 tRNA(His) + 30 tRNA(Ile) + 41 tRNA(Leu) + 29 tRNA(Lys) + 13 tRNA(Met) + 17 tRNA(Phe) + 13 tRNA(Pro) + 22 tRNA(Ser) + 21 tRNA(Thr) + 4 tRNA(Trp) + 12 tRNA(Tyr) + 37 tRNA(Val) + YER043C_peptide in the cytoplasm. r_YER043C_peptide_translation, no gene assigned.
- 2114 H2O + 1057 ATP + 1057 GTP + 37 Ala-tRNA(Ala) + 19 Arg-tRNA(Arg) + 26 Asn-tRNA(Asn) + 30 Asp-tRNA(Asp) + 10 Cys-tRNA(Cys) + 18 Gln-tRNA(Gln) + 33 Glu-tRNA(Glu) + 28 Gly-tRNA(Gly) + 12 His-tRNA(His) + 41 Ile-tRNA(Ile) + 49 Leu-tRNA(Leu) + 39 Lys-tRNA(Lys) + 10 Met-tRNA(Met) + 21 Phe-tRNA(Phe) + 23 Pro-tRNA(Pro) + 45 Ser-tRNA(Ser) + 30 Thr-tRNA(Thr) + 2 Trp-tRNA(Trp) + 12 Tyr-tRNA(Tyr) + 43 Val-tRNA(Val) → 2114 H+ + 2114 phosphate + 1057 ADP + 1057 GDP + 37 tRNA(Ala) + 19 tRNA(Arg) + 26 tRNA(Asn) + 30 tRNA(Asp) + 10 tRNA(Cys) + 18 tRNA(Gln) + 33 tRNA(Glu) + 28 tRNA(Gly) + 12 tRNA(His) + 41 tRNA(Ile) + 49 tRNA(Leu) + 39 tRNA(Lys) + 10 tRNA(Met) + 21 tRNA(Phe) + 23 tRNA(Pro) + 45 tRNA(Ser) + 30 tRNA(Thr) + 2 tRNA(Trp) + 12 tRNA(Tyr) + 43 tRNA(Val) + YER052C_peptide in the cytoplasm. r_YER052C_peptide_translation, no gene assigned.
- 1206 H2O + 603 ATP + 603 GTP + 20 Ala-tRNA(Ala) + 7 Arg-tRNA(Arg) + 10 Asn-tRNA(Asn) + 5 Asp-tRNA(Asp) + 8 Cys-tRNA(Cys) + 13 Gln-tRNA(Gln) + 12 Glu-tRNA(Glu) + 26 Gly-tRNA(Gly) + 3 His-tRNA(His) + 20 Ile-tRNA(Ile) + 23 Leu-tRNA(Leu) + 27 Lys-tRNA(Lys) + 13 Met-tRNA(Met) + 15 Phe-tRNA(Phe) + 13 Pro-tRNA(Pro) + 22 Ser-tRNA(Ser) + 19 Thr-tRNA(Thr) + 6 Trp-tRNA(Trp) + 18 Tyr-tRNA(Tyr) + 21 Val-tRNA(Val) → 1206 H+ + 1206 phosphate + 603 ADP + 603 GDP + 20 tRNA(Ala) + 7 tRNA(Arg) + 10 tRNA(Asn) + 5 tRNA(Asp) + 8 tRNA(Cys) + 13 tRNA(Gln) + 12 tRNA(Glu) + 26 tRNA(Gly) + 3 tRNA(His) + 20 tRNA(Ile) + 23 tRNA(Leu) + 27 tRNA(Lys) + 13 tRNA(Met) + 15 tRNA(Phe) + 13 tRNA(Pro) + 22 tRNA(Ser) + 19 tRNA(Thr) + 6 tRNA(Trp) + 18 tRNA(Tyr) + 21 tRNA(Val) + YER053C_peptide in the cytoplasm. r_YER053C_peptide_translation, no gene assigned.
- 1194 H2O + 597 ATP + 597 GTP + 22 Ala-tRNA(Ala) + 14 Arg-tRNA(Arg) + 8 Asn-tRNA(Asn) + 20 Asp-tRNA(Asp) + 5 Cys-tRNA(Cys) + 7 Gln-tRNA(Gln) + 18 Glu-tRNA(Glu) + 20 Gly-tRNA(Gly) + 2 His-tRNA(His) + 23 Ile-tRNA(Ile) + 30 Leu-tRNA(Leu) + 22 Lys-tRNA(Lys) + 7 Met-tRNA(Met) + 10 Phe-tRNA(Phe) + 11 Pro-tRNA(Pro) + 24 Ser-tRNA(Ser) + 19 Thr-tRNA(Thr) + Trp-tRNA(Trp) + 5 Tyr-tRNA(Tyr) + 30 Val-tRNA(Val) → 1194 H+ + 1194 phosphate + 597 ADP + 597 GDP + 22 tRNA(Ala) + 14 tRNA(Arg) + 8 tRNA(Asn) + 20 tRNA(Asp) + 5 tRNA(Cys) + 7 tRNA(Gln) + 18 tRNA(Glu) + 20 tRNA(Gly) + 2 tRNA(His) + 23 tRNA(Ile) + 30 tRNA(Leu) + 22 tRNA(Lys) + 7 tRNA(Met) + 10 tRNA(Phe) + 11 tRNA(Pro) + 24 tRNA(Ser) + 19 tRNA(Thr) + tRNA(Trp) + 5 tRNA(Tyr) + 30 tRNA(Val) + YER055C_peptide in the cytoplasm. r_YER055C_peptide_translation, no gene assigned.
- 2138 H2O + 1069 ATP + 1069 GTP + 58 Ala-tRNA(Ala) + 11 Arg-tRNA(Arg) + 27 Asn-tRNA(Asn) + 15 Asp-tRNA(Asp) + 7 Cys-tRNA(Cys) + 10 Gln-tRNA(Gln) + 24 Glu-tRNA(Glu) + 51 Gly-tRNA(Gly) + 5 His-tRNA(His) + 45 Ile-tRNA(Ile) + 46 Leu-tRNA(Leu) + 18 Lys-tRNA(Lys) + 17 Met-tRNA(Met) + 39 Phe-tRNA(Phe) + 15 Pro-tRNA(Pro) + 41 Ser-tRNA(Ser) + 26 Thr-tRNA(Thr) + 15 Trp-tRNA(Trp) + 25 Tyr-tRNA(Tyr) + 39 Val-tRNA(Val) → 2138 H+ + 2138 phosphate + 1069 ADP + 1069 GDP + 58 tRNA(Ala) + 11 tRNA(Arg) + 27 tRNA(Asn) + 15 tRNA(Asp) + 7 tRNA(Cys) + 10 tRNA(Gln) + 24 tRNA(Glu) + 51 tRNA(Gly) + 5 tRNA(His) + 45 tRNA(Ile) + 46 tRNA(Leu) + 18 tRNA(Lys) + 17 tRNA(Met) + 39 tRNA(Phe) + 15 tRNA(Pro) + 41 tRNA(Ser) + 26 tRNA(Thr) + 15 tRNA(Trp) + 25 tRNA(Tyr) + 39 tRNA(Val) + YER056C_peptide in the cytoplasm. r_YER056C_peptide_translation, no gene assigned.
- 2118 H2O + 1059 ATP + 1059 GTP + 58 Ala-tRNA(Ala) + 15 Arg-tRNA(Arg) + 24 Asn-tRNA(Asn) + 17 Asp-tRNA(Asp) + 8 Cys-tRNA(Cys) + 9 Gln-tRNA(Gln) + 22 Glu-tRNA(Glu) + 46 Gly-tRNA(Gly) + 7 His-tRNA(His) + 43 Ile-tRNA(Ile) + 47 Leu-tRNA(Leu) + 15 Lys-tRNA(Lys) + 15 Met-tRNA(Met) + 37 Phe-tRNA(Phe) + 19 Pro-tRNA(Pro) + 34 Ser-tRNA(Ser) + 30 Thr-tRNA(Thr) + 14 Trp-tRNA(Trp) + 28 Tyr-tRNA(Tyr) + 41 Val-tRNA(Val) → 2118 H+ + 2118 phosphate + 1059 ADP + 1059 GDP + 58 tRNA(Ala) + 15 tRNA(Arg) + 24 tRNA(Asn) + 17 tRNA(Asp) + 8 tRNA(Cys) + 9 tRNA(Gln) + 22 tRNA(Glu) + 46 tRNA(Gly) + 7 tRNA(His) + 43 tRNA(Ile) + 47 tRNA(Leu) + 15 tRNA(Lys) + 15 tRNA(Met) + 37 tRNA(Phe) + 19 tRNA(Pro) + 34 tRNA(Ser) + 30 tRNA(Thr) + 14 tRNA(Trp) + 28 tRNA(Tyr) + 41 tRNA(Val) + YER060W_peptide in the cytoplasm. r_YER060W_peptide_translation, no gene assigned.
- 2126 H2O + 1063 ATP + 1063 GTP + 62 Ala-tRNA(Ala) + 13 Arg-tRNA(Arg) + 27 Asn-tRNA(Asn) + 18 Asp-tRNA(Asp) + 9 Cys-tRNA(Cys) + 7 Gln-tRNA(Gln) + 21 Glu-tRNA(Glu) + 54 Gly-tRNA(Gly) + 5 His-tRNA(His) + 42 Ile-tRNA(Ile) + 49 Leu-tRNA(Leu) + 16 Lys-tRNA(Lys) + 16 Met-tRNA(Met) + 35 Phe-tRNA(Phe) + 17 Pro-tRNA(Pro) + 37 Ser-tRNA(Ser) + 23 Thr-tRNA(Thr) + 14 Trp-tRNA(Trp) + 25 Tyr-tRNA(Tyr) + 41 Val-tRNA(Val) → 2126 H+ + 2126 phosphate + 1063 ADP + 1063 GDP + 62 tRNA(Ala) + 13 tRNA(Arg) + 27 tRNA(Asn) + 18 tRNA(Asp) + 9 tRNA(Cys) + 7 tRNA(Gln) + 21 tRNA(Glu) + 54 tRNA(Gly) + 5 tRNA(His) + 42 tRNA(Ile) + 49 tRNA(Leu) + 16 tRNA(Lys) + 16 tRNA(Met) + 35 tRNA(Phe) + 17 tRNA(Pro) + 37 tRNA(Ser) + 23 tRNA(Thr) + 14 tRNA(Trp) + 25 tRNA(Tyr) + 41 tRNA(Val) + YER060W_A_peptide in the cytoplasm. r_YER060W_A_peptide_translation, no gene assigned.
- 1774 H2O + 887 ATP + 887 GTP + 34 Ala-tRNA(Ala) + 18 Arg-tRNA(Arg) + 35 Asn-tRNA(Asn) + 19 Asp-tRNA(Asp) + 10 Cys-tRNA(Cys) + 8 Gln-tRNA(Gln) + 19 Glu-tRNA(Glu) + 38 Gly-tRNA(Gly) + 11 His-tRNA(His) + 33 Ile-tRNA(Ile) + 49 Leu-tRNA(Leu) + 24 Lys-tRNA(Lys) + 9 Met-tRNA(Met) + 17 Phe-tRNA(Phe) + 18 Pro-tRNA(Pro) + 44 Ser-tRNA(Ser) + 28 Thr-tRNA(Thr) + 2 Trp-tRNA(Trp) + 9 Tyr-tRNA(Tyr) + 18 Val-tRNA(Val) → 1774 H+ + 1774 phosphate + 887 ADP + 887 GDP + 34 tRNA(Ala) + 18 tRNA(Arg) + 35 tRNA(Asn) + 19 tRNA(Asp) + 10 tRNA(Cys) + 8 tRNA(Gln) + 19 tRNA(Glu) + 38 tRNA(Gly) + 11 tRNA(His) + 33 tRNA(Ile) + 49 tRNA(Leu) + 24 tRNA(Lys) + 9 tRNA(Met) + 17 tRNA(Phe) + 18 tRNA(Pro) + 44 tRNA(Ser) + 28 tRNA(Thr) + 2 tRNA(Trp) + 9 tRNA(Tyr) + 18 tRNA(Val) + YER061C_peptide in the cytoplasm. r_YER061C_peptide_translation, no gene assigned.
- 1006 H2O + 503 ATP + 503 GTP + 27 Ala-tRNA(Ala) + 7 Arg-tRNA(Arg) + 10 Asn-tRNA(Asn) + 19 Asp-tRNA(Asp) + 3 Cys-tRNA(Cys) + 5 Gln-tRNA(Gln) + 17 Glu-tRNA(Glu) + 19 Gly-tRNA(Gly) + 5 His-tRNA(His) + 19 Ile-tRNA(Ile) + 16 Leu-tRNA(Leu) + 25 Lys-tRNA(Lys) + 3 Met-tRNA(Met) + 14 Phe-tRNA(Phe) + 14 Pro-tRNA(Pro) + 8 Ser-tRNA(Ser) + 10 Thr-tRNA(Thr) + 5 Trp-tRNA(Trp) + 9 Tyr-tRNA(Tyr) + 16 Val-tRNA(Val) → 1006 H+ + 1006 phosphate + 503 ADP + 503 GDP + 27 tRNA(Ala) + 7 tRNA(Arg) + 10 tRNA(Asn) + 19 tRNA(Asp) + 3 tRNA(Cys) + 5 tRNA(Gln) + 17 tRNA(Glu) + 19 tRNA(Gly) + 5 tRNA(His) + 19 tRNA(Ile) + 16 tRNA(Leu) + 25 tRNA(Lys) + 3 tRNA(Met) + 14 tRNA(Phe) + 14 tRNA(Pro) + 8 tRNA(Ser) + 10 tRNA(Thr) + 5 tRNA(Trp) + 9 tRNA(Tyr) + 16 tRNA(Val) + YER062C_peptide in the cytoplasm. r_YER062C_peptide_translation, no gene assigned.
- 2234 H2O + 1117 ATP + 1117 GTP + 57 Ala-tRNA(Ala) + 26 Arg-tRNA(Arg) + 19 Asn-tRNA(Asn) + 38 Asp-tRNA(Asp) + 6 Cys-tRNA(Cys) + 25 Gln-tRNA(Gln) + 38 Glu-tRNA(Glu) + 36 Gly-tRNA(Gly) + 17 His-tRNA(His) + 31 Ile-tRNA(Ile) + 40 Leu-tRNA(Leu) + 40 Lys-tRNA(Lys) + 18 Met-tRNA(Met) + 24 Phe-tRNA(Phe) + 22 Pro-tRNA(Pro) + 34 Ser-tRNA(Ser) + 30 Thr-tRNA(Thr) + 11 Trp-tRNA(Trp) + 15 Tyr-tRNA(Tyr) + 31 Val-tRNA(Val) → 2234 H+ + 2234 phosphate + 1117 ADP + 1117 GDP + 57 tRNA(Ala) + 26 tRNA(Arg) + 19 tRNA(Asn) + 38 tRNA(Asp) + 6 tRNA(Cys) + 25 tRNA(Gln) + 38 tRNA(Glu) + 36 tRNA(Gly) + 17 tRNA(His) + 31 tRNA(Ile) + 40 tRNA(Leu) + 40 tRNA(Lys) + 18 tRNA(Met) + 24 tRNA(Phe) + 22 tRNA(Pro) + 34 tRNA(Ser) + 30 tRNA(Thr) + 11 tRNA(Trp) + 15 tRNA(Tyr) + 31 tRNA(Val) + YER065C_peptide in the cytoplasm. r_YER065C_peptide_translation, no gene assigned.
- 3458 H2O + 1729 ATP + 1729 GTP + 67 Ala-tRNA(Ala) + 36 Arg-tRNA(Arg) + 48 Asn-tRNA(Asn) + 45 Asp-tRNA(Asp) + 8 Cys-tRNA(Cys) + 28 Gln-tRNA(Gln) + 48 Glu-tRNA(Glu) + 62 Gly-tRNA(Gly) + 15 His-tRNA(His) + 64 Ile-tRNA(Ile) + 79 Leu-tRNA(Leu) + 62 Lys-tRNA(Lys) + 10 Met-tRNA(Met) + 30 Phe-tRNA(Phe) + 34 Pro-tRNA(Pro) + 76 Ser-tRNA(Ser) + 42 Thr-tRNA(Thr) + 8 Trp-tRNA(Trp) + 33 Tyr-tRNA(Tyr) + 69 Val-tRNA(Val) → 3458 H+ + 3458 phosphate + 1729 ADP + 1729 GDP + 67 tRNA(Ala) + 36 tRNA(Arg) + 48 tRNA(Asn) + 45 tRNA(Asp) + 8 tRNA(Cys) + 28 tRNA(Gln) + 48 tRNA(Glu) + 62 tRNA(Gly) + 15 tRNA(His) + 64 tRNA(Ile) + 79 tRNA(Leu) + 62 tRNA(Lys) + 10 tRNA(Met) + 30 tRNA(Phe) + 34 tRNA(Pro) + 76 tRNA(Ser) + 42 tRNA(Thr) + 8 tRNA(Trp) + 33 tRNA(Tyr) + 69 tRNA(Val) + YER069W_peptide in the cytoplasm. r_YER069W_peptide_translation, no gene assigned.
- 3558 H2O + 1779 ATP + 1779 GTP + 77 Ala-tRNA(Ala) + 42 Arg-tRNA(Arg) + 43 Asn-tRNA(Asn) + 50 Asp-tRNA(Asp) + 14 Cys-tRNA(Cys) + 32 Gln-tRNA(Gln) + 58 Glu-tRNA(Glu) + 50 Gly-tRNA(Gly) + 17 His-tRNA(His) + 59 Ile-tRNA(Ile) + 69 Leu-tRNA(Leu) + 53 Lys-tRNA(Lys) + 28 Met-tRNA(Met) + 31 Phe-tRNA(Phe) + 43 Pro-tRNA(Pro) + 64 Ser-tRNA(Ser) + 58 Thr-tRNA(Thr) + 10 Trp-tRNA(Trp) + 43 Tyr-tRNA(Tyr) + 48 Val-tRNA(Val) → 3558 H+ + 3558 phosphate + 1779 ADP + 1779 GDP + 77 tRNA(Ala) + 42 tRNA(Arg) + 43 tRNA(Asn) + 50 tRNA(Asp) + 14 tRNA(Cys) + 32 tRNA(Gln) + 58 tRNA(Glu) + 50 tRNA(Gly) + 17 tRNA(His) + 59 tRNA(Ile) + 69 tRNA(Leu) + 53 tRNA(Lys) + 28 tRNA(Met) + 31 tRNA(Phe) + 43 tRNA(Pro) + 64 tRNA(Ser) + 58 tRNA(Thr) + 10 tRNA(Trp) + 43 tRNA(Tyr) + 48 tRNA(Val) + YER070W_peptide in the cytoplasm. r_YER070W_peptide_translation, no gene assigned.